Pathway: Metabolic pathways - Pseudomonas aeruginosa RP73 (part 1 of 10)
KEGG pathway prp01100
Organism: Pseudomonas aeruginosa RP73 (Prokaryotes > Bacteria > other Gammaproteobacteria > Pseudomonas)
Genes are placed on KEGG's reference pathway by orthology. The organism may not use every step.
Class: Pathway map

[Fatty acid biosynthesis, elongation (module M00083, complete in this genome)]
1) Acetyl-[acyl-carrier protein] + Malonyl-[acyl-carrier protein] <=> Acetoacetyl-[acp]. Acetyl-[acyl-carrier protein] + Malonyl-[acyl-carrier protein] <=> Acetoacetyl-[acp] + CO2 + Acyl-carrier protein (R04355, EC 2.3.1.179, 2.3.1.41). Catalysed by 3-oxoacyl-[acyl-carrier-protein] synthase I: M062_00505, M062_08575; 3-oxoacyl-[acyl-carrier-protein] synthase II: M062_07440, M062_15870.
2) Acetoacetyl-[acp] <=> (3R)-3-Hydroxybutanoyl-[acyl-carrier protein]. (3R)-3-Hydroxybutanoyl-[acyl-carrier protein] + NADP+ <=> Acetoacetyl-[acp] + NADPH + H+ (R04533, EC 1.1.1.100). Catalysed by 3-oxoacyl-[acyl-carrier protein] reductase: M062_00915, M062_07870, fabG (M062_15880), M062_21565, fabG (M062_23130), M062_25230, M062_29085.
3) (3R)-3-Hydroxybutanoyl-[acyl-carrier protein] <=> But-2-enoyl-[acyl-carrier protein]. (3R)-3-Hydroxybutanoyl-[acyl-carrier protein] <=> But-2-enoyl-[acyl-carrier protein] + H2O (R04428, EC 4.2.1.59). Catalysed by 3-hydroxyacyl-[acyl-carrier protein] dehydratase / trans-2-decenoyl-[acyl-carrier protein] isomerase: M062_08580; 3-hydroxyacyl-[acyl-carrier-protein] dehydratase: M062_19285.
4) But-2-enoyl-[acyl-carrier protein] <=> Butyryl-[acp]. Butyryl-[acp] + NAD+ <=> But-2-enoyl-[acyl-carrier protein] + NADH + H+ (R04429, EC 1.3.1.9). Catalysed by enoyl-[acyl-carrier protein] reductase I: M062_09450; enoyl-[acyl-carrier protein] reductase / trans-2-enoyl-CoA reductase (NAD+): M062_15795. Alternatively: Butyryl-[acp] + NADP+ <=> But-2-enoyl-[acyl-carrier protein] + NADPH + H+ (R04430, EC 1.3.1.10). Catalysed by enoyl-[acyl-carrier protein] reductase I: M062_09450.
5) Butyryl-[acp] + Malonyl-[acyl-carrier protein] <=> 3-Oxohexanoyl-[acp]. Butyryl-[acp] + Malonyl-[acyl-carrier protein] <=> 3-Oxohexanoyl-[acp] + CO2 + Acyl-carrier protein (R04952, EC 2.3.1.179, 2.3.1.41). Catalysed by 3-oxoacyl-[acyl-carrier-protein] synthase I: M062_00505, M062_08575; 3-oxoacyl-[acyl-carrier-protein] synthase II: M062_07440, M062_15870.
6) 3-Oxohexanoyl-[acp] <=> (3R)-3-Hydroxyhexanoyl-[acyl-carrier protein]. (3R)-3-Hydroxyhexanoyl-[acyl-carrier protein] + NADP+ <=> 3-Oxohexanoyl-[acp] + NADPH + H+ (R04953, EC 1.1.1.100). Catalysed by 3-oxoacyl-[acyl-carrier protein] reductase: M062_00915, M062_07870, fabG, M062_21565, M062_25230, M062_29085.
7) (3R)-3-Hydroxyhexanoyl-[acyl-carrier protein] <=> trans-Hex-2-enoyl-[acp]. (3R)-3-Hydroxyhexanoyl-[acyl-carrier protein] <=> trans-Hex-2-enoyl-[acp] + H2O (R04954, EC 4.2.1.59). Catalysed by 3-hydroxyacyl-[acyl-carrier protein] dehydratase / trans-2-decenoyl-[acyl-carrier protein] isomerase: M062_08580; 3-hydroxyacyl-[acyl-carrier-protein] dehydratase: M062_19285.
8) trans-Hex-2-enoyl-[acp] <=> Hexanoyl-[acp]. Hexanoyl-[acp] + NAD+ <=> trans-Hex-2-enoyl-[acp] + NADH + H+ (R04955, EC 1.3.1.9). Catalysed by enoyl-[acyl-carrier protein] reductase I: M062_09450; enoyl-[acyl-carrier protein] reductase / trans-2-enoyl-CoA reductase (NAD+): M062_15795. Alternatively: Hexanoyl-[acp] + NADP+ <=> trans-Hex-2-enoyl-[acp] + NADPH + H+ (R04956, EC 1.3.1.10). Catalysed by enoyl-[acyl-carrier protein] reductase I: M062_09450.
9) Hexanoyl-[acp] + Malonyl-[acyl-carrier protein] <=> 3-Oxooctanoyl-[acp]. Hexanoyl-[acp] + Malonyl-[acyl-carrier protein] <=> 3-Oxooctanoyl-[acp] + CO2 + Acyl-carrier protein (R04957, EC 2.3.1.179, 2.3.1.41). Catalysed by 3-oxoacyl-[acyl-carrier-protein] synthase I: M062_00505, M062_08575; 3-oxoacyl-[acyl-carrier-protein] synthase II: M062_07440, M062_15870.
10) 3-Oxooctanoyl-[acp] <=> (3R)-3-Hydroxyoctanoyl-[acyl-carrier protein]. (3R)-3-Hydroxyoctanoyl-[acyl-carrier protein] + NADP+ <=> 3-Oxooctanoyl-[acp] + NADPH + H+ (R04536, EC 1.1.1.100). Catalysed by 3-oxoacyl-[acyl-carrier protein] reductase: M062_00915, M062_07870, fabG, M062_21565, M062_25230, M062_29085.
11) (3R)-3-Hydroxyoctanoyl-[acyl-carrier protein] <=> trans-Oct-2-enoyl-[acp]. (3R)-3-Hydroxyoctanoyl-[acyl-carrier protein] <=> trans-Oct-2-enoyl-[acp] + H2O (R04537, EC 4.2.1.59). Catalysed by 3-hydroxyacyl-[acyl-carrier protein] dehydratase / trans-2-decenoyl-[acyl-carrier protein] isomerase: M062_08580; 3-hydroxyacyl-[acyl-carrier-protein] dehydratase: M062_19285.
12) trans-Oct-2-enoyl-[acp] <=> Octanoyl-[acp]. Octanoyl-[acp] + NAD+ <=> trans-Oct-2-enoyl-[acp] + NADH + H+ (R04958, EC 1.3.1.9). Catalysed by enoyl-[acyl-carrier protein] reductase I: M062_09450; enoyl-[acyl-carrier protein] reductase / trans-2-enoyl-CoA reductase (NAD+): M062_15795. Alternatively: Octanoyl-[acp] + NADP+ <=> trans-Oct-2-enoyl-[acp] + NADPH + H+ (R04959, EC 1.3.1.10). Catalysed by enoyl-[acyl-carrier protein] reductase I: M062_09450.
13) Octanoyl-[acp] + Malonyl-[acyl-carrier protein] <=> 3-Oxodecanoyl-[acp]. Octanoyl-[acp] + Malonyl-[acyl-carrier protein] <=> 3-Oxodecanoyl-[acp] + CO2 + Acyl-carrier protein (R04960, EC 2.3.1.179, 2.3.1.41). Catalysed by 3-oxoacyl-[acyl-carrier-protein] synthase I: M062_00505, M062_08575; 3-oxoacyl-[acyl-carrier-protein] synthase II: M062_07440, M062_15870.
14) 3-Oxodecanoyl-[acp] <=> (3R)-3-Hydroxydecanoyl-[acyl-carrier protein]. (3R)-3-Hydroxydecanoyl-[acyl-carrier protein] + NADP+ <=> 3-Oxodecanoyl-[acp] + NADPH (R04534, EC 1.1.1.100). Catalysed by 3-oxoacyl-[acyl-carrier protein] reductase: M062_00915, M062_07870, fabG, M062_21565, M062_25230, M062_29085.
15) (3R)-3-Hydroxydecanoyl-[acyl-carrier protein] <=> trans-Dec-2-enoyl-[acp]. (3R)-3-Hydroxydecanoyl-[acyl-carrier protein] <=> trans-Dec-2-enoyl-[acp] + H2O (R04535, EC 4.2.1.59). Catalysed by 3-hydroxyacyl-[acyl-carrier protein] dehydratase / trans-2-decenoyl-[acyl-carrier protein] isomerase: M062_08580; 3-hydroxyacyl-[acyl-carrier-protein] dehydratase: M062_19285.
16) trans-Dec-2-enoyl-[acp] <=> Decanoyl-[acp]. Decanoyl-[acp] + NAD+ <=> trans-Dec-2-enoyl-[acp] + NADH + H+ (R04961, EC 1.3.1.9). Catalysed by enoyl-[acyl-carrier protein] reductase I: M062_09450; enoyl-[acyl-carrier protein] reductase / trans-2-enoyl-CoA reductase (NAD+): M062_15795. Alternatively: Decanoyl-[acp] + NADP+ <=> trans-Dec-2-enoyl-[acp] + NADPH + H+ (R04962, EC 1.3.1.10). Catalysed by enoyl-[acyl-carrier protein] reductase I: M062_09450.
17) Decanoyl-[acp] + Malonyl-[acyl-carrier protein] <=> 3-Oxododecanoyl-[acp]. Decanoyl-[acp] + Malonyl-[acyl-carrier protein] <=> 3-Oxododecanoyl-[acp] + CO2 + Acyl-carrier protein (R04963, EC 2.3.1.179, 2.3.1.41). Catalysed by 3-oxoacyl-[acyl-carrier-protein] synthase I: M062_00505, M062_08575; 3-oxoacyl-[acyl-carrier-protein] synthase II: M062_07440, M062_15870.
18) 3-Oxododecanoyl-[acp] <=> (3R)-3-Hydroxydodecanoyl-[acyl-carrier protein]. (3R)-3-Hydroxydodecanoyl-[acyl-carrier protein] + NADP+ <=> 3-Oxododecanoyl-[acp] + NADPH + H+ (R04964, EC 1.1.1.100). Catalysed by 3-oxoacyl-[acyl-carrier protein] reductase: M062_00915, M062_07870, fabG, M062_21565, M062_25230, M062_29085.
19) (3R)-3-Hydroxydodecanoyl-[acyl-carrier protein] <=> trans-Dodec-2-enoyl-[acp]. (3R)-3-Hydroxydodecanoyl-[acyl-carrier protein] <=> trans-Dodec-2-enoyl-[acp] + H2O (R04965, EC 4.2.1.59). Catalysed by 3-hydroxyacyl-[acyl-carrier protein] dehydratase / trans-2-decenoyl-[acyl-carrier protein] isomerase: M062_08580; 3-hydroxyacyl-[acyl-carrier-protein] dehydratase: M062_19285.
20) trans-Dodec-2-enoyl-[acp] <=> Dodecanoyl-[acyl-carrier protein]. Dodecanoyl-[acyl-carrier protein] + NAD+ <=> trans-Dodec-2-enoyl-[acp] + NADH + H+ (R04724, EC 1.3.1.9). Catalysed by enoyl-[acyl-carrier protein] reductase I: M062_09450; enoyl-[acyl-carrier protein] reductase / trans-2-enoyl-CoA reductase (NAD+): M062_15795. Alternatively: Dodecanoyl-[acyl-carrier protein] + NADP+ <=> trans-Dodec-2-enoyl-[acp] + NADPH + H+ (R04725, EC 1.3.1.10). Catalysed by enoyl-[acyl-carrier protein] reductase I: M062_09450.
21) Dodecanoyl-[acyl-carrier protein] + Malonyl-[acyl-carrier protein] <=> 3-Oxotetradecanoyl-[acp]. Dodecanoyl-[acyl-carrier protein] + Malonyl-[acyl-carrier protein] <=> 3-Oxotetradecanoyl-[acp] + CO2 + Acyl-carrier protein (R04726, EC 2.3.1.179, 2.3.1.41). Catalysed by 3-oxoacyl-[acyl-carrier-protein] synthase I: M062_00505, M062_08575; 3-oxoacyl-[acyl-carrier-protein] synthase II: M062_07440, M062_15870.
22) 3-Oxotetradecanoyl-[acp] <=> (3R)-3-Hydroxytetradecanoyl-[acyl-carrier protein]. (3R)-3-Hydroxytetradecanoyl-[acyl-carrier protein] + NADP+ <=> 3-Oxotetradecanoyl-[acp] + NADPH + H+ (R04566, EC 1.1.1.100). Catalysed by 3-oxoacyl-[acyl-carrier protein] reductase: M062_00915, M062_07870, fabG, M062_21565, M062_25230, M062_29085.
23) (3R)-3-Hydroxytetradecanoyl-[acyl-carrier protein] <=> trans-Tetradec-2-enoyl-[acp]. (3R)-3-Hydroxytetradecanoyl-[acyl-carrier protein] <=> trans-Tetradec-2-enoyl-[acp] + H2O (R04568, EC 4.2.1.59). Catalysed by 3-hydroxyacyl-[acyl-carrier protein] dehydratase / trans-2-decenoyl-[acyl-carrier protein] isomerase: M062_08580; 3-hydroxyacyl-[acyl-carrier-protein] dehydratase: M062_19285.
24) trans-Tetradec-2-enoyl-[acp] <=> Tetradecanoyl-[acp]. Tetradecanoyl-[acp] + NAD+ <=> trans-Tetradec-2-enoyl-[acp] + NADH + H+ (R04966, EC 1.3.1.9). Catalysed by enoyl-[acyl-carrier protein] reductase I: M062_09450; enoyl-[acyl-carrier protein] reductase / trans-2-enoyl-CoA reductase (NAD+): M062_15795. Alternatively: Tetradecanoyl-[acp] + NADP+ <=> trans-Tetradec-2-enoyl-[acp] + NADPH + H+ (R04967, EC 1.3.1.10). Catalysed by enoyl-[acyl-carrier protein] reductase I: M062_09450.
25) Tetradecanoyl-[acp] + Malonyl-[acyl-carrier protein] <=> 3-Oxohexadecanoyl-[acp]. Tetradecanoyl-[acp] + Malonyl-[acyl-carrier protein] <=> 3-Oxohexadecanoyl-[acp] + CO2 + Acyl-carrier protein (R04968, EC 2.3.1.179, 2.3.1.41). Catalysed by 3-oxoacyl-[acyl-carrier-protein] synthase I: M062_00505, M062_08575; 3-oxoacyl-[acyl-carrier-protein] synthase II: M062_07440, M062_15870.
26) 3-Oxohexadecanoyl-[acp] <=> (3R)-3-Hydroxypalmitoyl-[acyl-carrier protein]. (3R)-3-Hydroxypalmitoyl-[acyl-carrier protein] + NADP+ <=> 3-Oxohexadecanoyl-[acp] + NADPH + H+ (R04543, EC 1.1.1.100). Catalysed by 3-oxoacyl-[acyl-carrier protein] reductase: M062_00915, M062_07870, fabG, M062_21565, M062_25230, M062_29085.
27) (3R)-3-Hydroxypalmitoyl-[acyl-carrier protein] <=> trans-Hexadec-2-enoyl-[acp]. (3R)-3-Hydroxypalmitoyl-[acyl-carrier protein] <=> trans-Hexadec-2-enoyl-[acp] + H2O (R04544, EC 4.2.1.59). Catalysed by 3-hydroxyacyl-[acyl-carrier protein] dehydratase / trans-2-decenoyl-[acyl-carrier protein] isomerase: M062_08580; 3-hydroxyacyl-[acyl-carrier-protein] dehydratase: M062_19285.
28) trans-Hexadec-2-enoyl-[acp] <=> Hexadecanoyl-[acp]. Hexadecanoyl-[acp] + NAD+ <=> trans-Hexadec-2-enoyl-[acp] + NADH + H+ (R04969, EC 1.3.1.9). Catalysed by enoyl-[acyl-carrier protein] reductase I: M062_09450; enoyl-[acyl-carrier protein] reductase / trans-2-enoyl-CoA reductase (NAD+): M062_15795. Alternatively: Hexadecanoyl-[acp] + NADP+ <=> trans-Hexadec-2-enoyl-[acp] + NADPH + H+ (R04970, EC 1.3.1.10). Catalysed by enoyl-[acyl-carrier protein] reductase I: M062_09450.

[beta-Oxidation (module M00087, complete in this genome)]
1) Palmitoyl-CoA <=> trans-Hexadec-2-enoyl-CoA. Palmitoyl-CoA + FAD <=> trans-Hexadec-2-enoyl-CoA + FADH2 (R01279, EC 1.3.8.7, 1.3.8.8, 1.3.99.-). Catalysed by acyl-CoA dehydrogenase: M062_04285, M062_08200, M062_11530, M062_13260, M062_26250, M062_26330; long-chain-acyl-CoA dehydrogenase: M062_06450, M062_23360; acyl-CoA dehydrogenase: M062_15045.
2) trans-Hexadec-2-enoyl-CoA <=> (S)-3-Hydroxyhexadecanoyl-CoA. (S)-3-Hydroxyhexadecanoyl-CoA <=> trans-Hexadec-2-enoyl-CoA + H2O (R04738, EC 4.2.1.17). Catalysed by enoyl-CoA hydratase: M062_08675, M062_19015; 3-hydroxyacyl-CoA dehydrogenase / enoyl-CoA hydratase / 3-hydroxybutyryl-CoA epimerase: M062_09065; 3-hydroxyacyl-CoA dehydrogenase / enoyl-CoA hydratase / 3-hydroxybutyryl-CoA epimerase / enoyl-CoA isomerase: fadB (M062_16120).
3) (S)-3-Hydroxyhexadecanoyl-CoA <=> 3-Oxopalmitoyl-CoA. (S)-3-Hydroxyhexadecanoyl-CoA + NAD+ <=> 3-Oxopalmitoyl-CoA + NADH + H+ (R04737, EC 1.1.1.35). Catalysed by 3-hydroxyacyl-CoA dehydrogenase / enoyl-CoA hydratase / 3-hydroxybutyryl-CoA epimerase: M062_09065; 3-hydroxyacyl-CoA dehydrogenase / enoyl-CoA hydratase / 3-hydroxybutyryl-CoA epimerase / enoyl-CoA isomerase: fadB.
4) 3-Oxopalmitoyl-CoA <=> Tetradecanoyl-CoA + Acetyl-CoA. Tetradecanoyl-CoA + Acetyl-CoA <=> CoA + 3-Oxopalmitoyl-CoA (R03991, EC 2.3.1.16). Catalysed by acetyl-CoA acyltransferase: M062_15740, fadA (M062_16115), M062_18430.
5) Tetradecanoyl-CoA <=> trans-Tetradec-2-enoyl-CoA. Tetradecanoyl-CoA + FAD <=> trans-Tetradec-2-enoyl-CoA + FADH2 (R03990, EC 1.3.8.7, 1.3.8.8, 1.3.99.-). Catalysed by acyl-CoA dehydrogenase: M062_04285, M062_08200, M062_11530, M062_13260, M062_26250, M062_26330; long-chain-acyl-CoA dehydrogenase: M062_06450, M062_23360; acyl-CoA dehydrogenase: M062_15045.
6) trans-Tetradec-2-enoyl-CoA <=> (S)-3-Hydroxytetradecanoyl-CoA. (S)-3-Hydroxytetradecanoyl-CoA <=> trans-Tetradec-2-enoyl-CoA + H2O (R04740, EC 4.2.1.17). Catalysed by enoyl-CoA hydratase: M062_08675, M062_19015; 3-hydroxyacyl-CoA dehydrogenase / enoyl-CoA hydratase / 3-hydroxybutyryl-CoA epimerase: M062_09065; 3-hydroxyacyl-CoA dehydrogenase / enoyl-CoA hydratase / 3-hydroxybutyryl-CoA epimerase / enoyl-CoA isomerase: fadB.
7) (S)-3-Hydroxytetradecanoyl-CoA <=> 3-Oxotetradecanoyl-CoA. (S)-3-Hydroxytetradecanoyl-CoA + NAD+ <=> 3-Oxotetradecanoyl-CoA + NADH (R04739, EC 1.1.1.35). Catalysed by 3-hydroxyacyl-CoA dehydrogenase / enoyl-CoA hydratase / 3-hydroxybutyryl-CoA epimerase: M062_09065; 3-hydroxyacyl-CoA dehydrogenase / enoyl-CoA hydratase / 3-hydroxybutyryl-CoA epimerase / enoyl-CoA isomerase: fadB.
8) 3-Oxotetradecanoyl-CoA <=> Lauroyl-CoA + Acetyl-CoA. Lauroyl-CoA + Acetyl-CoA <=> CoA + 3-Oxotetradecanoyl-CoA (R03858, EC 2.3.1.16). Catalysed by acetyl-CoA acyltransferase: M062_15740, fadA, M062_18430.
9) Lauroyl-CoA <=> 2-trans-Dodecenoyl-CoA. Lauroyl-CoA + FAD <=> 2-trans-Dodecenoyl-CoA + FADH2 (R03857, EC 1.3.8.7, 1.3.8.8, 1.3.99.-). Catalysed by acyl-CoA dehydrogenase: M062_04285, M062_08200, M062_11530, M062_13260, M062_26250, M062_26330; long-chain-acyl-CoA dehydrogenase: M062_06450, M062_23360; acyl-CoA dehydrogenase: M062_15045.
10) 2-trans-Dodecenoyl-CoA <=> (S)-3-Hydroxydodecanoyl-CoA. (S)-3-Hydroxydodecanoyl-CoA <=> 2-trans-Dodecenoyl-CoA + H2O (R04170, EC 4.2.1.17). Catalysed by enoyl-CoA hydratase: M062_08675, M062_19015; 3-hydroxyacyl-CoA dehydrogenase / enoyl-CoA hydratase / 3-hydroxybutyryl-CoA epimerase: M062_09065; 3-hydroxyacyl-CoA dehydrogenase / enoyl-CoA hydratase / 3-hydroxybutyryl-CoA epimerase / enoyl-CoA isomerase: fadB.
11) (S)-3-Hydroxydodecanoyl-CoA <=> 3-Oxododecanoyl-CoA. (S)-3-Hydroxydodecanoyl-CoA + NAD+ <=> 3-Oxododecanoyl-CoA + NADH + H+ (R04741, EC 1.1.1.35). Catalysed by 3-hydroxyacyl-CoA dehydrogenase / enoyl-CoA hydratase / 3-hydroxybutyryl-CoA epimerase: M062_09065; 3-hydroxyacyl-CoA dehydrogenase / enoyl-CoA hydratase / 3-hydroxybutyryl-CoA epimerase / enoyl-CoA isomerase: fadB.
12) 3-Oxododecanoyl-CoA <=> Decanoyl-CoA + Acetyl-CoA. Decanoyl-CoA + Acetyl-CoA <=> CoA + 3-Oxododecanoyl-CoA (R04742, EC 2.3.1.16). Catalysed by acetyl-CoA acyltransferase: M062_15740, fadA, M062_18430.
13) Decanoyl-CoA <=> trans-Dec-2-enoyl-CoA. Decanoyl-CoA + FAD <=> trans-Dec-2-enoyl-CoA + FADH2 (R04754, EC 1.3.8.7, 1.3.8.8, 1.3.99.-). Catalysed by acyl-CoA dehydrogenase: M062_04285, M062_08200, M062_11530, M062_13260, M062_26250, M062_26330; long-chain-acyl-CoA dehydrogenase: M062_06450, M062_23360; acyl-CoA dehydrogenase: M062_15045.
14) trans-Dec-2-enoyl-CoA <=> (S)-Hydroxydecanoyl-CoA. (S)-Hydroxydecanoyl-CoA <=> trans-Dec-2-enoyl-CoA + H2O (R04744, EC 4.2.1.17). Catalysed by enoyl-CoA hydratase: M062_08675, M062_19015; 3-hydroxyacyl-CoA dehydrogenase / enoyl-CoA hydratase / 3-hydroxybutyryl-CoA epimerase: M062_09065; 3-hydroxyacyl-CoA dehydrogenase / enoyl-CoA hydratase / 3-hydroxybutyryl-CoA epimerase / enoyl-CoA isomerase: fadB.
15) (S)-Hydroxydecanoyl-CoA <=> 3-Oxodecanoyl-CoA. Reaction R04743. No gene is listed for this step.
16) 3-Oxodecanoyl-CoA <=> Octanoyl-CoA + Acetyl-CoA. Octanoyl-CoA + Acetyl-CoA <=> CoA + 3-Oxodecanoyl-CoA (R03778, EC 2.3.1.16). Catalysed by acetyl-CoA acyltransferase: M062_15740, fadA, M062_18430.
17) Octanoyl-CoA <=> trans-Oct-2-enoyl-CoA. Octanoyl-CoA + FAD <=> trans-Oct-2-enoyl-CoA + FADH2 (R03777, EC 1.3.8.7, 1.3.8.8, 1.3.99.-). Catalysed by acyl-CoA dehydrogenase: M062_04285, M062_08200, M062_11530, M062_13260, M062_26250, M062_26330; long-chain-acyl-CoA dehydrogenase: M062_06450, M062_23360; acyl-CoA dehydrogenase: M062_15045.
18) trans-Oct-2-enoyl-CoA <=> (S)-3-Hydroxyoctanoyl-CoA. (S)-3-Hydroxyoctanoyl-CoA <=> trans-Oct-2-enoyl-CoA + H2O (R04746, EC 4.2.1.17). Catalysed by enoyl-CoA hydratase: M062_08675, M062_19015; 3-hydroxyacyl-CoA dehydrogenase / enoyl-CoA hydratase / 3-hydroxybutyryl-CoA epimerase: M062_09065; 3-hydroxyacyl-CoA dehydrogenase / enoyl-CoA hydratase / 3-hydroxybutyryl-CoA epimerase / enoyl-CoA isomerase: fadB.
19) (S)-3-Hydroxyoctanoyl-CoA <=> 3-Oxooctanoyl-CoA. (S)-3-Hydroxyoctanoyl-CoA + NAD+ <=> 3-Oxooctanoyl-CoA + NADH + H+ (R04745, EC 1.1.1.35). Catalysed by 3-hydroxyacyl-CoA dehydrogenase / enoyl-CoA hydratase / 3-hydroxybutyryl-CoA epimerase: M062_09065; 3-hydroxyacyl-CoA dehydrogenase / enoyl-CoA hydratase / 3-hydroxybutyryl-CoA epimerase / enoyl-CoA isomerase: fadB.
20) 3-Oxooctanoyl-CoA <=> Hexanoyl-CoA + Acetyl-CoA. Hexanoyl-CoA + Acetyl-CoA <=> CoA + 3-Oxooctanoyl-CoA (R04747, EC 2.3.1.16). Catalysed by acetyl-CoA acyltransferase: M062_15740, fadA, M062_18430.
21) Hexanoyl-CoA <=> trans-Hex-2-enoyl-CoA. Hexanoyl-CoA + FAD <=> trans-Hex-2-enoyl-CoA + FADH2 (R04751, EC 1.3.8.1, 1.3.8.7, 1.3.8.8, 1.3.99.-). Catalysed by butyryl-CoA dehydrogenase: M062_13270; acyl-CoA dehydrogenase: M062_04285, M062_08200, M062_11530, M062_13260, M062_26250, M062_26330; long-chain-acyl-CoA dehydrogenase: M062_06450, M062_23360; acyl-CoA dehydrogenase: M062_15045.
22) trans-Hex-2-enoyl-CoA <=> (S)-Hydroxyhexanoyl-CoA. (S)-Hydroxyhexanoyl-CoA <=> trans-Hex-2-enoyl-CoA + H2O (R04749, EC 4.2.1.17). Catalysed by enoyl-CoA hydratase: M062_08675, M062_19015; 3-hydroxyacyl-CoA dehydrogenase / enoyl-CoA hydratase / 3-hydroxybutyryl-CoA epimerase: M062_09065; 3-hydroxyacyl-CoA dehydrogenase / enoyl-CoA hydratase / 3-hydroxybutyryl-CoA epimerase / enoyl-CoA isomerase: fadB.
23) (S)-Hydroxyhexanoyl-CoA <=> 3-Oxohexanoyl-CoA. (S)-Hydroxyhexanoyl-CoA + NAD+ <=> 3-Oxohexanoyl-CoA + NADH + H+ (R04748, EC 1.1.1.35). Catalysed by 3-hydroxyacyl-CoA dehydrogenase / enoyl-CoA hydratase / 3-hydroxybutyryl-CoA epimerase: M062_09065; 3-hydroxyacyl-CoA dehydrogenase / enoyl-CoA hydratase / 3-hydroxybutyryl-CoA epimerase / enoyl-CoA isomerase: fadB.
24) 3-Oxohexanoyl-CoA <=> Butanoyl-CoA + Acetyl-CoA. Acetyl-CoA + Butanoyl-CoA <=> CoA + 3-Oxohexanoyl-CoA (R01177, EC 2.3.1.16, 2.3.1.9). Catalysed by acetyl-CoA C-acetyltransferase: M062_09060, M062_10430, M062_13275, M062_20760; acetyl-CoA acyltransferase: M062_15740, fadA, M062_18430.
25) Butanoyl-CoA <=> Crotonoyl-CoA. Butanoyl-CoA + FAD <=> FADH2 + Crotonoyl-CoA (R01175, EC 1.3.8.1, 1.3.8.7, 1.3.99.-). Catalysed by butyryl-CoA dehydrogenase: M062_13270; acyl-CoA dehydrogenase: M062_04285, M062_08200, M062_11530, M062_13260, M062_26250, M062_26330; acyl-CoA dehydrogenase: M062_15045.
26) Crotonoyl-CoA <=> (S)-3-Hydroxybutanoyl-CoA. (S)-3-Hydroxybutanoyl-CoA <=> Crotonoyl-CoA + H2O (R03026, EC 4.2.1.17). Catalysed by enoyl-CoA hydratase: M062_08675, M062_19015; 3-hydroxyacyl-CoA dehydrogenase / enoyl-CoA hydratase / 3-hydroxybutyryl-CoA epimerase: M062_09065; 3-hydroxyacyl-CoA dehydrogenase / enoyl-CoA hydratase / 3-hydroxybutyryl-CoA epimerase / enoyl-CoA isomerase: fadB.
27) (S)-3-Hydroxybutanoyl-CoA <=> Acetoacetyl-CoA. (S)-3-Hydroxybutanoyl-CoA + NAD+ <=> Acetoacetyl-CoA + NADH + H+ (R01975, EC 1.1.1.35). Catalysed by 3-hydroxyacyl-CoA dehydrogenase / enoyl-CoA hydratase / 3-hydroxybutyryl-CoA epimerase: M062_09065; 3-hydroxyacyl-CoA dehydrogenase / enoyl-CoA hydratase / 3-hydroxybutyryl-CoA epimerase / enoyl-CoA isomerase: fadB.
28) Acetoacetyl-CoA <=> Acetyl-CoA. 2 Acetyl-CoA <=> CoA + Acetoacetyl-CoA (R00238, EC 2.3.1.16, 2.3.1.9). Catalysed by acetyl-CoA C-acetyltransferase: M062_09060, M062_10430, M062_13275, M062_20760; acetyl-CoA acyltransferase: M062_15740, fadA, M062_18430.

[Citrate cycle (TCA cycle, Krebs cycle) (module M00009, complete in this genome)]
1) Acetyl-CoA + Oxaloacetate <=> Citrate. Citrate + CoA <=> Acetyl-CoA + H2O + Oxaloacetate (R00351, EC 2.3.3.1, 2.3.3.5). Catalysed by citrate synthase: gltA (M062_08435); 2-methylcitrate synthase: M062_03875.
2) Citrate <=> Isocitrate. Citrate <=> cis-Aconitate + H2O (R01325, EC 4.2.1.3). Catalysed by aconitate hydratase: M062_08340; aconitate hydratase 2 / 2-methylisocitrate dehydratase: M062_09315. Then: Isocitrate <=> cis-Aconitate + H2O (R01900, EC 4.2.1.3). Catalysed by aconitate hydratase: M062_08340; aconitate hydratase 2 / 2-methylisocitrate dehydratase: M062_09315. Alternatively: Citrate <=> Isocitrate (R01324, EC 4.2.1.3). Catalysed by aconitate hydratase: M062_08340; aconitate hydratase 2 / 2-methylisocitrate dehydratase: M062_09315.
3) Isocitrate <=> 2-Oxoglutarate. Isocitrate + NADP+ <=> Oxalosuccinate + NADPH + H+ (R01899, EC 1.1.1.42). Catalysed by isocitrate dehydrogenase: M062_13935, M062_13940. Then: Oxalosuccinate <=> 2-Oxoglutarate + CO2 (R00268, EC 1.1.1.42). Catalysed by isocitrate dehydrogenase: M062_13935, M062_13940. Alternatively: Isocitrate + NADP+ <=> 2-Oxoglutarate + CO2 + NADPH + H+ (R00267, EC 1.1.1.42). Catalysed by isocitrate dehydrogenase: M062_13935, M062_13940.
4) 2-Oxoglutarate + Enzyme N6-(lipoyl)lysine => [Dihydrolipoyllysine-residue succinyltransferase] S-succinyldihydrolipoyllysine. 2-Oxoglutarate + Thiamin diphosphate <=> 3-Carboxy-1-hydroxypropyl-ThPP + CO2 (R00621, EC 1.2.4.2). Catalysed by 2-oxoglutarate dehydrogenase E1 component: M062_08460. Then: 3-Carboxy-1-hydroxypropyl-ThPP + Enzyme N6-(lipoyl)lysine <=> [Dihydrolipoyllysine-residue succinyltransferase] S-succinyldihydrolipoyllysine + Thiamin diphosphate (R03316, EC 1.2.4.2). Catalysed by 2-oxoglutarate dehydrogenase E1 component: M062_08460. Alternatively: 2-Oxoglutarate + Enzyme N6-(lipoyl)lysine <=> [Dihydrolipoyllysine-residue succinyltransferase] S-succinyldihydrolipoyllysine + CO2 (R01700, EC 1.2.4.2). Catalysed by 2-oxoglutarate dehydrogenase E1 component: M062_08460.
5) [Dihydrolipoyllysine-residue succinyltransferase] S-succinyldihydrolipoyllysine => Succinyl-CoA + Enzyme N6-(dihydrolipoyl)lysine. Succinyl-CoA + Enzyme N6-(dihydrolipoyl)lysine <=> CoA + [Dihydrolipoyllysine-residue succinyltransferase] S-succinyldihydrolipoyllysine (R02570, EC 2.3.1.61). Catalysed by 2-oxoglutarate dehydrogenase E2 component (dihydrolipoamide succinyltransferase): M062_08465.
6) Enzyme N6-(dihydrolipoyl)lysine <=> Enzyme N6-(lipoyl)lysine. Enzyme N6-(dihydrolipoyl)lysine + NAD+ <=> Enzyme N6-(lipoyl)lysine + NADH + H+ (R07618, EC 1.8.1.4). Catalysed by dihydrolipoyl dehydrogenase: M062_08470, M062_11770, M062_25490.
7) Succinyl-CoA <=> Succinate. ATP + Succinate + CoA <=> ADP + Orthophosphate + Succinyl-CoA (R00405, EC 6.2.1.5). Catalysed by succinyl-CoA synthetase alpha subunit: M062_08480; succinyl-CoA synthetase beta subunit: sucC (M062_08475). Alternatively: Succinyl-CoA + Acetate <=> Acetyl-CoA + Succinate (R10343, EC 2.8.3.18). Catalysed by succinyl-CoA:acetate CoA-transferase: M062_28690.
8) Succinate <=> Fumarate. Quinone + Succinate <=> Hydroquinone + Fumarate (R02164, EC 1.3.5.1). Catalysed by succinate dehydrogenase flavoprotein subunit: sdhA (M062_08450); succinate dehydrogenase iron-sulfur subunit: sdhB (M062_08455); succinate dehydrogenase cytochrome b subunit: M062_08440; succinate dehydrogenase membrane anchor subunit: M062_08445.
9) Fumarate <=> (S)-Malate. (S)-Malate <=> Fumarate + H2O (R01082, EC 4.2.1.2). Catalysed by fumarate hydratase, class I: M062_22840; fumarate hydratase, class II: fumC (M062_04155), M062_23535.
10) (S)-Malate <=> Oxaloacetate. (S)-Malate + Quinone <=> Oxaloacetate + Hydroquinone (R00361, EC 1.1.5.4). Catalysed by malate dehydrogenase (quinone): M062_18415, M062_24440.

[Tetrahydrofolate biosynthesis, GTP => THF (module M00126, complete in this genome)]
1) GTP <=> Formamidopyrimidine nucleoside triphosphate. GTP + H2O <=> Formamidopyrimidine nucleoside triphosphate (R00428, EC 3.5.4.16). Catalysed by GTP cyclohydrolase IA: M062_08905, M062_18340; GTP cyclohydrolase IB: M062_29160.
2) Formamidopyrimidine nucleoside triphosphate <=> 2,5-Diaminopyrimidine nucleoside triphosphate. Formamidopyrimidine nucleoside triphosphate + H2O <=> 2,5-Diaminopyrimidine nucleoside triphosphate + Formate (R05046, EC 3.5.4.16). Catalysed by GTP cyclohydrolase IA: M062_08905, M062_18340; GTP cyclohydrolase IB: M062_29160.
3) 2,5-Diaminopyrimidine nucleoside triphosphate <=> 2,5-Diamino-6-(5'-triphosphoryl-3',4'-trihydroxy-2'-oxopentyl)-amino-4-oxopyrimidine (R05048, EC 3.5.4.16). Catalysed by GTP cyclohydrolase IA: M062_08905, M062_18340; GTP cyclohydrolase IB: M062_29160.
4) 2,5-Diamino-6-(5'-triphosphoryl-3',4'-trihydroxy-2'-oxopentyl)-amino-4-oxopyrimidine <=> 7,8-Dihydroneopterin 3'-triphosphate. 7,8-Dihydroneopterin 3'-triphosphate + H2O <=> 2,5-Diamino-6-(5'-triphosphoryl-3',4'-trihydroxy-2'-oxopentyl)-amino-4-oxopyrimidine (R04639, EC 3.5.4.16). Catalysed by GTP cyclohydrolase IA: M062_08905, M062_18340; GTP cyclohydrolase IB: M062_29160.
5) 7,8-Dihydroneopterin 3'-triphosphate <=> Dihydroneopterin phosphate. Reaction R04638. No gene is listed for this step.
6) Dihydroneopterin phosphate <=> 7,8-Dihydroneopterin. Reaction R04621. No gene is listed for this step.
- Alternative to steps 5-6: 7,8-Dihydroneopterin 3'-triphosphate <=> 7,8-Dihydroneopterin. 7,8-Dihydroneopterin 3'-triphosphate + 3 H2O <=> 7,8-Dihydroneopterin + 3 Orthophosphate (R04620, EC 3.1.3.1). Catalysed by alkaline phosphatase: M062_17605; alkaline phosphatase D: M062_20685.
7) 7,8-Dihydroneopterin <=> 6-(Hydroxymethyl)-7,8-dihydropterin. 7,8-Dihydroneopterin <=> Glycolaldehyde + 6-(Hydroxymethyl)-7,8-dihydropterin (R03504, EC 4.1.2.25). Catalysed by 7,8-dihydroneopterin aldolase/epimerase/oxygenase: folB (M062_02925).
8) 6-(Hydroxymethyl)-7,8-dihydropterin <=> 6-Hydroxymethyl-7,8-dihydropterin diphosphate. ATP + 6-(Hydroxymethyl)-7,8-dihydropterin <=> AMP + 6-Hydroxymethyl-7,8-dihydropterin diphosphate (R03503, EC 2.7.6.3). Catalysed by 2-amino-4-hydroxy-6-hydroxymethyldihydropteridine diphosphokinase: M062_02930, M062_24925.
9) From the product of step 7: 6-(Hydroxymethyl)-7,8-dihydropterin <=> Dihydropteroate. 6-(Hydroxymethyl)-7,8-dihydropterin + 4-Aminobenzoate <=> Dihydropteroate + H2O (R03066, EC 2.5.1.15). Catalysed by dihydropteroate synthase: folP (M062_25045).
10) From the product of step 8: 6-Hydroxymethyl-7,8-dihydropterin diphosphate <=> Dihydropteroate. 6-Hydroxymethyl-7,8-dihydropterin diphosphate + 4-Aminobenzoate <=> Diphosphate + Dihydropteroate (R03067, EC 2.5.1.15). Catalysed by dihydropteroate synthase: folP.
11) Dihydropteroate <=> Dihydrofolate. ATP + Dihydropteroate + L-Glutamate <=> ADP + Orthophosphate + Dihydrofolate (R02237, EC 6.3.2.12, 6.3.2.17). Catalysed by dihydrofolate synthase / folylpolyglutamate synthase: M062_16630.
12) Dihydrofolate <=> Tetrahydrofolate. Tetrahydrofolate + NAD+ <=> Dihydrofolate + NADH + H+ (R00936, EC 1.5.1.3). Catalysed by dihydrofolate reductase: M062_01750; dihydromonapterin reductase / dihydrofolate reductase: M062_18335. Alternatively: Tetrahydrofolate + NADP+ <=> Dihydrofolate + NADPH + H+ (R00939, EC 1.5.1.3). Catalysed by dihydrofolate reductase: M062_01750; dihydromonapterin reductase / dihydrofolate reductase: M062_18335.

[De novo purine biosynthesis, PRPP + glutamine => IMP (module M00048, complete in this genome)]
1) 5-Phospho-alpha-D-ribose 1-diphosphate + L-Glutamine <=> 5-Phosphoribosylamine. 5-Phosphoribosylamine + Diphosphate + L-Glutamate <=> L-Glutamine + 5-Phospho-alpha-D-ribose 1-diphosphate + H2O (R01072, EC 2.4.2.14). Catalysed by amidophosphoribosyltransferase: M062_16615.
2) 5-Phosphoribosylamine <=> 5'-Phosphoribosylglycinamide. ATP + 5-Phosphoribosylamine + Glycine <=> ADP + Orthophosphate + 5'-Phosphoribosylglycinamide (R04144, EC 6.3.4.13). Catalysed by phosphoribosylamine---glycine ligase: M062_25620.
3) 5'-Phosphoribosylglycinamide <=> 5'-Phosphoribosyl-N-formylglycinamide. 10-Formyltetrahydrofolate + 5'-Phosphoribosylglycinamide <=> Tetrahydrofolate + 5'-Phosphoribosyl-N-formylglycinamide (R04325, EC 2.1.2.2). Catalysed by phosphoribosylglycinamide formyltransferase 1: purN (M062_04635). Alternatively: Formate + ATP + 5'-Phosphoribosylglycinamide <=> ADP + Orthophosphate + 5'-Phosphoribosyl-N-formylglycinamide (R06974, EC 6.3.1.21). Catalysed by phosphoribosylglycinamide formyltransferase 2: purT (M062_19830).
